Histidine metabolism in Streptococcus agalactiae GB00300
Subsystem of AGORA2 Streptococcus agalactiae GB00300, a genome-scale metabolic model of Streptococcus agalactiae GB00300, version 2.01. It holds 13 reactions and 6 genes.

reaction | equation | compartment | EC | gene rule | PMID
ATPPRT: ATP phosphoribosyltransferase | ATP + 5-Phospho-alpha-D-ribose 1-diphosphate => Diphosphate + 1-(5-Phosphoribosyl)-ATP | cytosol | 2.4.2.17 | - | -
PRATPP: phosphoribosyl-ATP pyrophosphatase | H2O + 1-(5-Phosphoribosyl)-ATP => H+ + Diphosphate + 1-(5-Phosphoribosyl)-AMP | cytosol | 3.6.1.31 | - | -
PRAMPC: phosphoribosyl-AMP cyclohydrolase | H2O + 1-(5-Phosphoribosyl)-AMP => 1-(5-Phosphoribosyl)-5-[(5-phosphoribosylamino)methylideneamino]imidazole-4-carboxamide | cytosol | 3.5.4.19 | - | -
PRMICI: 1-(5-phosphoribosyl)-5-[(5-phosphoribosylamino)methylideneamino)imidazole-4-carboxamide isomerase | 1-(5-Phosphoribosyl)-5-[(5-phosphoribosylamino)methylideneamino]imidazole-4-carboxamide <=> 5-[(5-phospho-1-deoxyribulos-1-ylamino)methylideneamino]-1-(5-phosphoribosyl)imidazole-4-carboxamide | cytosol | 5.3.1.16 | - | -
IG3PS: Imidazole-glycerol-3-phosphate synthase | L-glutamine + 5-[(5-phospho-1-deoxyribulos-1-ylamino)methylideneamino]-1-(5-phosphoribosyl)imidazole-4-carboxamide => 5-Amino-1-(5-Phospho-D-ribosyl)imidazole-4-carboxamide + D-erythro-1-(Imidazol-4-yl)glycerol 3-phosphate + L-glutamate + H+ | cytosol | 2.4.2.- | - | -
IGPDH: imidazoleglycerol-phosphate dehydratase | D-erythro-1-(Imidazol-4-yl)glycerol 3-phosphate => H2O + 3-(Imidazol-4-yl)-2-oxopropyl phosphate | cytosol | 4.2.1.19 | - | -
HSTPTr: Histidinol-phosphate aminotransferase (EC 2.6.1.9) | 2-Oxoglutarate + L-Histidinol phosphate <=> L-glutamate + 3-(Imidazol-4-yl)-2-oxopropyl phosphate | cytosol | 2.6.1.9 | - | -
FGLU: formimidoylglutamase | N-Formimidoyl-L-glutamate + H2O + H+ => Formamide + L-glutamate | cytosol | 3.5.3.8 | SAG0324_RS115500 | -
HISTP: histidinol-phosphatase | H2O + L-Histidinol phosphate => L-Histidinol + phosphate | cytosol | 3.1.3.15 | 1154915.3.1001_11.peg | -
HISTD: histidinol dehydrogenase | H2O + L-Histidinol + 2 NAD+ => 3 H+ + L-histidine + 2 NADH | cytosol | 1.1.1.23 | - | -
HISDC: Histidine Decarboxylase | H+ + L-histidine => CO2 + Histamine | cytosol | 4.1.1.22, 4.1.1.28 | WP_000019274.1 or SAG0324_RS118350 | -
IMACTD: Imidazole Acetaldeyde Dehydrogenase | H2O + imidazole-4-acetaldehyde + NAD+ => 2 H+ + imidazol-4-ylacetate + NADH | cytosol | 1.2.1.3 | WP_000323650.1 | -
NFASPAH: N-Formyl-L-aspartate amidohydrolase | H2O + N-Formyl-L-aspartate <=> L-aspartate + Formate | cytosol | - | SAG0324_RS120475 | -

Genes: SAG0324_RS115500, WP_000019274.1, SAG0324_RS118350, 1154915.3.1001_11.peg, WP_000323650.1, SAG0324_RS120475